Cyanoamino acid metabolism in Escherichia coli IHE3034
Subsystem of Escherichia_47 (cgj-tang/MAMBO_MCMC_run), a genome-scale metabolic model of Escherichia coli IHE3034. It holds 3 reactions and 5 genes.
The model file names no subsystems; reactions are grouped by the subsystem or pathway that their identifiers have in BiGG, VMH, KEGG or MetaCyc, so a group may be only a fragment of its pathway.

1. (5-Glutamyl)-peptide:amino-acid 5-glutamyltransferase, EC 2.3.2.2
   L-Glutamate + L-3-Cyanoalanine ⇌ H2O + gamma-Glutamyl-beta-cyanoalanine  (cytosol_0)
   Genes: (fig|714962.3.peg.2247) or (fig|714962.3.peg.3904)

2. formamide hydro lyase cyanide forming, EC 2.7.1.59, 4.2.1.66, 5.1.3.8
   Formamide ⇌ H2O + HCN  (cytosol_0)
   Genes: fig|714962.3.peg.3557

3. (Z)-phenylacetaldehyde-oxime hydro-lyase, EC 4.99.1.7
   (Z)-Phenylacetaldehyde oxime ⇌ H2O + Benzyl cyanide  (cytosol_0)
   Genes: (fig|714962.3.peg.1361) or (fig|714962.3.peg.4569)

Genes: fig|714962.3.peg.2247, fig|714962.3.peg.3904, fig|714962.3.peg.3557, fig|714962.3.peg.1361, fig|714962.3.peg.4569